One subsystem of gapseq_com (YunliEricHsieh/IMIC), a genome-scale metabolic model of an organism or community that the file does not name: 7 reactions and 9 genes.
The model file names no subsystems; reactions are grouped by the subsystem or pathway that their identifiers have in BiGG, VMH, KEGG or MetaCyc, so a group may be only a fragment of its pathway.

- Pyridoxamine phosphate-c0 + O2-c0 + H2O-c0 -> Pyridoxal phosphate-c0 + NH3-c0 + H2O2-c0 in the c 8. Pyridoxamine-5'-phosphate:oxygen oxidoreductase (deaminating), encoded by HLX50_20955 and HLX50_20960.
- H+-c0 + NADH-c0 + Pyridoxal phosphate-c0 -> Pyridoxine phosphate-c0 + NAD-c0 in the c 8. pyridoxine 5'-phosphate oxidase (anaerboic, encoded by HLX50_01535.
- Pyridoxine phosphate-c0 + O2-c0 -> Pyridoxal phosphate-c0 + H2O2-c0 in the c 8. Pyridoxine 5-phosphate:oxygen oxidoreductase, encoded by HLX50_12235.
- Pyridoxine phosphate-c0 + NAD-c0 -> H+-c0 + NADH-c0 + Pyridoxal phosphate-c0 in the c 8. pyridoxine 5'-phosphate oxidase (anaerboic, no gene assigned.
- PRPP-c0 + L-Glutamine-c0 + H2O-c0 -> H+-c0 + PPi-c0 + 5-Phosphoribosylamine-c0 + L-Glutamate-c0 in the c 8. 5-phosphoribosylamine:diphosphate phospho-alpha-D-ribosyltransferase (glutamate-amidating), encoded by HLX50_15205 and HLX50_21835.
- PM-c0 + O2-c0 + H2O-c0 -> Pyridoxal-c0 + NH3-c0 + H2O2-c0 in the c 8. Pyridoxamine:oxygen oxidoreductase (deaminating), no gene assigned.
- Pyridoxol-c0 + O2-c0 -> Pyridoxal-c0 + H2O2-c0 in the c 8. Pyridoxine:oxygen oxidoreductase (deaminating), encoded by HLX50_04495 or HLX50_04930 or HLX50_19460.

Genes: HLX50_20955, HLX50_20960, HLX50_12235, HLX50_15205, HLX50_21835, HLX50_04495, HLX50_04930, HLX50_19460, HLX50_01535

Subsystem: 4-amino-2-methyl-5-diphosphomethylpyrimidine biosynthesis II